One subsystem of 89093.5 (emmamglass/ProbioticsAndWomensHealth), a genome-scale metabolic model of Ignavigranum ruoffiae: 7 reactions and 11 genes.
The model file names no subsystems; reactions are grouped by the subsystem or pathway that their identifiers have in BiGG, VMH, KEGG or MetaCyc, so a group may be only a fragment of its pathway.
Gene identifiers with a prefix, such as abae:CL176_11745, appear to be sequence matches in KEGG and can belong to other species.

1. Phosphoglycolate Phosphatase, Glyoxysomal, EC 3.1.3.18
   2-Phosphoglycolate + H2O => Phosphate + Glycolate  (cytosol)
   Genes: abae:CL176_11745 or cter:A606_04300

2. Glycolate dehydrogenase (NAD), EC 1.1.1.26, 1.1.1.29, 1.1.99.14
   Glycolate + NAD <=> Glyoxalate + NADH + H+  (cytosol)
   Genes: sha:SH0752 or tex:Teth514_1080

3. Glyoxylate Reductase (Nadp+), EC 1.1.1.26, 1.1.1.79
   NADP + Glycolate <=> NADPH + Glyoxalate + H+  (cytosol)
   Genes: bhk:B4U37_21225

4. 2-Keto-4-Hydroxyglutaric Aldolase, EC 4.1.3.16, 4.1.3.42
   4-Hydroxy-2-oxoglutarate <=> Pyruvate + Glyoxalate  (cytosol)
   Genes: aur:HMPREF9243_1798

5. Aminomethyltransferase, EC 1.4.4.2, 1.8.1.4, 2.1.2.10
   Glycine + NAD + Tetrahydrofolate <=> 5-10-Methylenetetrahydrofolate + NADH + CO2 + NH3  (cytosol)
   Genes: smut:SMUGS5_06355 or abae:CL176_03720 or tna:CTN_0473

6. CAT, EC 1.11.1.21, 1.11.1.6
   2 H2O2 => 2 H2O + O2  (cytosol)
   Genes: phar:NCTC13077_00311

7. (3R)-3-Hydroxybutanoyl-CoA hydro-lyase, EC 4.2.1.55
   (R)-3-Hydroxybutanoyl-CoA <=> H2O + Crotonyl-CoA  (cytosol)
   Genes: fpla:A4U99_17360

Subsystem: Glyoxylate and dicarboxylate metabolism